Thiamine metabolism in Oribacterium parvum ACB1
Subsystem of 796943.122 (emmamglass/ProbioticsAndWomensHealth), a genome-scale metabolic model of Oribacterium parvum ACB1. It holds 5 reactions and 6 genes.
The model file names no subsystems; reactions are grouped by the subsystem or pathway that their identifiers have in BiGG, VMH, KEGG or MetaCyc, so a group may be only a fragment of its pathway.
Gene identifiers with a prefix, such as cbol:CGC65_20890, appear to be sequence matches in KEGG and can belong to other species.

1. 1-Deoxy-D-Xylulose-5-Phosphate Synthase (rxn27845_c), EC 2.2.1.7
   Pyruvate + H+ + Glyceraldehyde3-phosphate => 1-deoxy-D-xylulose5-phosphate + CO2  (cytosol)
   Genes: cbol:CGC65_20890

2. Tmp-Ppase (rxn29006_c), EC 2.5.1.3
   4-Methyl-5--2-phosphoethyl-thiazole + 4-Amino-2-methyl-5-diphosphomethylpyrimidine + H+ <=> PPi + Thiamine phosphate  (cytosol)
   Genes: fpl:Ferp_0240

3. Rxnqt-4191.D (rxn33098_c), EC 3.1.3.-, 3.1.3.100, 3.1.3.2
   Thiamine phosphate + H2O => Thiamin + Phosphate + H+  (cytosol)
   Genes: emt:CPZ25_010095 or csci:HDCHBGLK_01849 or psuu:Psuf_007680

4. Thiamine Pyrophosphokinase (rxn32226_c), EC 2.7.6.2
   ATP + Thiamin <=> AMP + TPP + H+  (cytosol)
   Genes: ova:OBV_30940

5. Thiamin Diphosphate Phosphohydrolase (rxn31790_c), EC 3.6.1.15
   H2O + TPP <=> Phosphate + H+ + Thiamine phosphate  (cytosol)
   Genes: emt:CPZ25_010095 or csci:HDCHBGLK_01849 or psuu:Psuf_007680